Propanoate metabolism in Clostridium botulinum E3 str Alaska E43
Subsystem of AGORA2 Clostridium botulinum E3 str Alaska E43, a genome-scale metabolic model of Clostridium botulinum E3 str Alaska E43, version 2.01. It holds 10 reactions and 26 genes.

reaction | equation | compartment | EC | gene rule | PMID
S Propane 1 2 diol dehydratase | (S)-propane-1,2-diol => H2O + Propanal | cytosol | 4.2.1.28 | (WP_012449687.1 or CLH_RS09385) or (WP_003373696.1 or CLH_RS09375) or (WP_003371835.1 or CLH_RS09380) | -
2-Hydroxybutyrate:NAD+ Oxidoreductase | 2-Hydroxybutyrate + NAD+ <=> 2-Oxobutanoate + H+ + NADH | cytosol | 1.1.1.27 | WP_012450388.1 or CLH_RS15890 or CLH_RS11265 or WP_003370097.1 | -
2-Oxobutanoate formate lyase | 2-Oxobutanoate + CoA => Formate + Propanoyl-CoA | cytosol | 2.3.1.54 | CLH_RS11285 or CLH_RS09050 or CLH_RS08060 or CLH_RS06680 | -
Propanoyl-CoA:acetyl-CoA C-acyltransferase | choloyl-CoA(4-) + Propanoyl-CoA <=> 3alpha,7alpha,12alpha-trihydroxy-24-oxo-5beta-cholestan-26-oyl-CoA(4-) + CoA | cytosol | - | CLH_RS08790 or CLH_RS09540 | -
Phosphate acetyltransferase | phosphate + Propanoyl-CoA => CoA + Propanoyl phosphate | cytosol | 2.3.1.8 | CLH_RS05740 or WP_003374371.1 | -
Propionate kinase | ADP + Propanoyl phosphate <=> ATP + Propionate | cytosol | 2.7.2.1 | CLH_RS05745 or WP_012449621.1 | -
S 2 Methyl 3 oxopropanoyl CoA pyruvate carboxyltransferase | (S)-methylmalonyl-CoA(5-) + Pyruvate <=> Oxaloacetate + Propanoyl-CoA | cytosol | - | WP_012451929.1 or CLH_RS11325 | -
Malonyl CoA pyruvate carboxytransferase | Malonyl-CoA + Pyruvate <=> Acetyl-CoA + Oxaloacetate | cytosol | - | CLH_RS11325 or WP_012451929.1 | -
ATP:branched-chain-fatty-acid 1-phosphotransferase | ATP + H+ + Isobutyrate, 2-Methylpropanoate <=> 2-Methylpropanoyl phosphate + ADP | cytosol | - | WP_012451506.1 or WP_012450428.1 | -
3-Oxopropanoate:NADP+ oxidoreductase (decarboxylating, CoA-acetylating) | CoA + 3-oxopropanoate + NADP+ <=> H+ + Malonyl-CoA + NADPH | cytosol | - | WP_003370146.1 or CLH_RS10880 | -

Genes: WP_012449687.1, CLH_RS09385, WP_003373696.1, CLH_RS09375, WP_003371835.1, CLH_RS09380, WP_012450388.1, CLH_RS15890, CLH_RS11265, WP_003370097.1, WP_012451506.1, WP_012450428.1, CLH_RS11325, WP_012451929.1, WP_003370146.1, CLH_RS10880, CLH_RS11285, CLH_RS09050, CLH_RS08060, CLH_RS06680, CLH_RS05745, WP_012449621.1, CLH_RS08790, CLH_RS09540, CLH_RS05740, WP_003374371.1